Pathway: Arginine biosynthesis - Arthrobacter sp. PGP41
KEGG pathway arth00220
Organism: Arthrobacter sp. PGP41 (Prokaryotes > Bacteria > Actinomycetota > Arthrobacter)
The steps and any description are KEGG's general ones. This genome's genes are matched to them by orthology.
Class: Metabolism > Amino acid metabolism

## Ornithine biosynthesis, glutamate => ornithine (module M00028, complete in this genome)
1) L-Glutamate => N-Acetyl-L-glutamate. Acetyl-CoA + L-Glutamate <=> CoA + N-Acetyl-L-glutamate (R00259, EC 2.3.1.1). Catalysed by amino-acid N-acetyltransferase: C3B78_01355; glutamate N-acetyltransferase / amino-acid N-acetyltransferase: C3B78_07100; N-acetylglutamate synthase: C3B78_10805.
2) N-Acetyl-L-glutamate => N-Acetyl-L-glutamate 5-phosphate. ATP + N-Acetyl-L-glutamate <=> ADP + N-Acetyl-L-glutamate 5-phosphate (R02649, EC 2.7.2.8). Catalysed by acetylglutamate kinase: argB (C3B78_07105).
3) N-Acetyl-L-glutamate 5-phosphate => N-Acetyl-L-glutamate 5-semialdehyde. N-Acetyl-L-glutamate 5-semialdehyde + Orthophosphate + NADP+ <=> N-Acetyl-L-glutamate 5-phosphate + NADPH + H+ (R03443, EC 1.2.1.38). Catalysed by N-acetyl-gamma-glutamyl-phosphate reductase: C3B78_07095.
4) N-Acetyl-L-glutamate 5-semialdehyde => N-Acetylornithine. N-Acetylornithine + 2-Oxoglutarate <=> N-Acetyl-L-glutamate 5-semialdehyde + L-Glutamate (R02283, EC 2.6.1.11). Catalysed by acetylornithine/N-succinyldiaminopimelate aminotransferase: C3B78_07110.
5) N-Acetylornithine => L-Ornithine. N-Acetylornithine + H2O <=> Acetate + L-Ornithine (R00669, EC 3.5.1.16). Catalysed by acetylornithine deacetylase: C3B78_00750. Alternatively: N-Acetylornithine + L-Glutamate <=> L-Ornithine + N-Acetyl-L-glutamate (R02282, EC 2.3.1.35). Catalysed by glutamate N-acetyltransferase / amino-acid N-acetyltransferase: C3B78_07100.

## Arginine biosynthesis, ornithine => arginine (module M00844, complete in this genome)
1) Carbamoyl phosphate + L-Ornithine => L-Citrulline. Carbamoyl phosphate + L-Ornithine <=> Orthophosphate + L-Citrulline (R01398, EC 2.1.3.3). Catalysed by ornithine carbamoyltransferase: argF (C3B78_07115).
2) L-Citrulline + L-Aspartate => N-(L-Arginino)succinate. ATP + L-Citrulline + L-Aspartate <=> AMP + Diphosphate + N-(L-Arginino)succinate (R01954, EC 6.3.4.5). Catalysed by argininosuccinate synthase: C3B78_07125.
3) N-(L-Arginino)succinate => L-Arginine + Fumarate. N-(L-Arginino)succinate <=> Fumarate + L-Arginine (R01086, EC 4.3.2.1). Catalysed by argininosuccinate lyase: argH (C3B78_07130).

## Ornithine-ammonia cycle (module M00978, partly present)
1) Ammonia => L-Glutamine. ATP + L-Glutamate + Ammonia <=> ADP + Orthophosphate + L-Glutamine (R00253, EC 6.3.1.2). Catalysed by glutamine synthetase: glnA (C3B78_07570), glnA (C3B78_07590).
2) L-Glutamine => Carbamoyl phosphate. 2 ATP + L-Glutamine + HCO3- + H2O <=> 2 ADP + Orthophosphate + L-Glutamate + Carbamoyl phosphate (R00575, EC 6.3.5.5). Catalysed by carbamoyl-phosphate synthase large subunit: carB (C3B78_10655); carbamoyl-phosphate synthase small subunit: C3B78_10660.
3) Carbamoyl phosphate => L-Citrulline. Reaction R01398 (argF), as in step 1 of module M00844.
4) L-Citrulline => N-(L-Arginino)succinate. Reaction R01954 (C3B78_07125), as in step 2 of module M00844.
5) N-(L-Arginino)succinate => L-Arginine. Reaction R01086 (argH), as in step 3 of module M00844.
6) L-Arginine => CO2 + Ammonia. Reaction R13308. No gene is listed for this step.

## Further reactions
  N-Acetyl-L-citrulline => L-Citrulline. N-Acetyl-L-citrulline + H2O <=> Acetate + L-Citrulline (R09107, EC 3.5.1.16). Catalysed by acetylornithine deacetylase: C3B78_00750.
  L-Glutamate <=> Ammonia. L-Glutamate + NAD+ + H2O <=> 2-Oxoglutarate + Ammonia + NADH + H+ (R00243, EC 1.4.1.2). Catalysed by glutamate dehydrogenase: C3B78_13010.
  L-Glutamine => Ammonia. L-Glutamine + H2O <=> L-Glutamate + Ammonia (R00256, EC 3.5.1.2, 6.3.5.5). Catalysed by glutaminase: C3B78_03140; carbamoyl-phosphate synthase large subunit: carB; carbamoyl-phosphate synthase small subunit: C3B78_10660; phosphoribosylformylglycinamidine synthase subunit PurQ / glutaminase: C3B78_02645.
  Urea <=> Urea-1-carboxylate. ATP + Urea + HCO3- <=> ADP + Orthophosphate + Urea-1-carboxylate (R00774, EC 6.3.4.6). Catalysed by urea/guanidine carboxylase: uca (C3B78_01315).
  Urea-1-carboxylate => CO2. Urea-1-carboxylate + H2O <=> 2 CO2 + 2 Ammonia (R00005, EC 3.5.1.54). Catalysed by allophanate hydrolase: atzF (C3B78_01320).
  Urea => Ammonia + HCO3-. Urea + 2 H2O <=> HCO3- + 2 Ammonia (R13420, EC 3.5.1.5). Catalysed by urease subunit alpha: ureC (C3B78_01600); urease subunit beta: C3B78_01595; urease subunit gamma: C3B78_01590.
  2-Oxoglutarate => L-Glutamate. L-Alanine + 2-Oxoglutarate <=> Pyruvate + L-Glutamate (R00258, EC 2.6.1.2). Catalysed by alanine-synthesizing transaminase: C3B78_13620, C3B78_19220.
  2-Oxoglutarate => L-Glutamate. L-Aspartate + 2-Oxoglutarate <=> Oxaloacetate + L-Glutamate (R00355, EC 2.6.1.1). Catalysed by aspartate aminotransferase: C3B78_06770, C3B78_14355.

## Modules complete in this genome
  Ornithine biosynthesis, glutamate => ornithine (M00028)
  Arginine biosynthesis, ornithine => arginine (M00844)
